Lactobacillus crispatus strain UMNLC24 (Tjmoutinho/Lactobacillus): Transport
Organism: Lactobacillus crispatus
96 reactions and 69 genes.
The model file names no subsystems; reactions are grouped by the subsystem or pathway that their identifiers have in BiGG, VMH, KEGG or MetaCyc, so a group may be only a fragment of its pathway.

reaction | equation | compartment | EC | gene rule | PMID
rxn10118_c: hydrogenase (ubiquinone-8: 2 protons) | 2 H+ [cytosol] + H2 [cytosol] + Ubiquinone-8 [cytosol] -> 2 H+ [extracellular] + Ubiquinol-8 [cytosol] | several | 1.18.99.1 | 47770__SBML_DOTWSBML_DOT__peg_._411 | -
rxn05614_c: L-methionine R-oxide transport via ABC system | H2O [cytosol] + ATP [cytosol] + L-methionine R-oxide [extracellular] -> ADP [cytosol] + Phosphate [cytosol] + H+ [cytosol] + L-methionine R-oxide [cytosol] | several | - | (47770__SBML_DOTWSBML_DOT__peg_._1285 or 47770__SBML_DOTWSBML_DOT__peg_._1595) and 47770__SBML_DOTWSBML_DOT__peg_._1287 | -
rxn10344_c: Lead (Pb+2) ABC transporter | H2O [cytosol] + ATP [cytosol] + Pb [cytosol] -> ADP [cytosol] + Phosphate [cytosol] + H+ [cytosol] + Pb [extracellular] | several | - | 47770__SBML_DOTWSBML_DOT__peg_._1083 or 47770__SBML_DOTWSBML_DOT__peg_._1254 or 47770__SBML_DOTWSBML_DOT__peg_._19 | -
rxn05582_c: glycine transport in/out via proton symport | Glycine [extracellular] + H+ [extracellular] <-> Glycine [cytosol] + H+ [cytosol] | several | 2.A.3.1.- | 47770__SBML_DOTWSBML_DOT__peg_._1750 or 47770__SBML_DOTWSBML_DOT__peg_._322 | -
rxn05542_c: oligopeptide-transporting ATPase | H2O [cytosol] + ATP [cytosol] + L-alanylglycine [extracellular] -> ADP [cytosol] + Phosphate [cytosol] + H+ [cytosol] + L-alanylglycine [cytosol] | several | 3.6.3.23, 3.A.1.5.- | (47770__SBML_DOTWSBML_DOT__peg_._1436 or 47770__SBML_DOTWSBML_DOT__peg_._520) or (47770__SBML_DOTWSBML_DOT__peg_._1438 or 47770__SBML_DOTWSBML_DOT__peg_._518) or (47770__SBML_DOTWSBML_DOT__peg_._1437 or 47770__SBML_DOTWSBML_DOT__peg_._521) or (47770__SBML_DOTWSBML_DOT__peg_._1229 or 47770__SBML_DOTWSBML_DOT__peg_._124 or 47770__SBML_DOTWSBML_DOT__peg_._1441 or 47770__SBML_DOTWSBML_DOT__peg_._1442 or 47770__SBML_DOTWSBML_DOT__peg_._2096 or 47770__SBML_DOTWSBML_DOT__peg_._2097 or 47770__SBML_DOTWSBML_DOT__peg_._515 or 47770__SBML_DOTWSBML_DOT__peg_._516 or 47770__SBML_DOTWSBML_DOT__peg_._517 or 47770__SBML_DOTWSBML_DOT__peg_._727 or 47770__SBML_DOTWSBML_DOT__peg_._954) | -
rxn05545_c: Dipeptide transport via ABC system (ala-thr) | H2O [cytosol] + ATP [cytosol] + ala-L-Thr-L [extracellular] -> ADP [cytosol] + Phosphate [cytosol] + H+ [cytosol] + ala-L-Thr-L [cytosol] | several | 3.A.1.5.- | (47770__SBML_DOTWSBML_DOT__peg_._1436 or 47770__SBML_DOTWSBML_DOT__peg_._520) or (47770__SBML_DOTWSBML_DOT__peg_._1438 or 47770__SBML_DOTWSBML_DOT__peg_._518) or (47770__SBML_DOTWSBML_DOT__peg_._1437 or 47770__SBML_DOTWSBML_DOT__peg_._521) or (47770__SBML_DOTWSBML_DOT__peg_._1229 or 47770__SBML_DOTWSBML_DOT__peg_._124 or 47770__SBML_DOTWSBML_DOT__peg_._1441 or 47770__SBML_DOTWSBML_DOT__peg_._1442 or 47770__SBML_DOTWSBML_DOT__peg_._2096 or 47770__SBML_DOTWSBML_DOT__peg_._2097 or 47770__SBML_DOTWSBML_DOT__peg_._515 or 47770__SBML_DOTWSBML_DOT__peg_._516 or 47770__SBML_DOTWSBML_DOT__peg_._517 or 47770__SBML_DOTWSBML_DOT__peg_._727 or 47770__SBML_DOTWSBML_DOT__peg_._954) | -
rxn05541_c: Dipeptide transport via ABC system (ala-glu) | H2O [cytosol] + ATP [cytosol] + ala-L-glu-L [extracellular] -> ADP [cytosol] + Phosphate [cytosol] + H+ [cytosol] + ala-L-glu-L [cytosol] | several | 3.A.1.5.- | (47770__SBML_DOTWSBML_DOT__peg_._1436 or 47770__SBML_DOTWSBML_DOT__peg_._520) or (47770__SBML_DOTWSBML_DOT__peg_._1438 or 47770__SBML_DOTWSBML_DOT__peg_._518) or (47770__SBML_DOTWSBML_DOT__peg_._1437 or 47770__SBML_DOTWSBML_DOT__peg_._521) or (47770__SBML_DOTWSBML_DOT__peg_._1229 or 47770__SBML_DOTWSBML_DOT__peg_._124 or 47770__SBML_DOTWSBML_DOT__peg_._1441 or 47770__SBML_DOTWSBML_DOT__peg_._1442 or 47770__SBML_DOTWSBML_DOT__peg_._2096 or 47770__SBML_DOTWSBML_DOT__peg_._2097 or 47770__SBML_DOTWSBML_DOT__peg_._515 or 47770__SBML_DOTWSBML_DOT__peg_._516 or 47770__SBML_DOTWSBML_DOT__peg_._517 or 47770__SBML_DOTWSBML_DOT__peg_._727 or 47770__SBML_DOTWSBML_DOT__peg_._954) | -
rxn05647_c: salicin transport via PEP:Pyr PTS | Phosphoenolpyruvate [cytosol] + Salicin [extracellular] <-> Pyruvate [cytosol] + Salicin-6P [cytosol] | several | - | 47770__SBML_DOTWSBML_DOT__peg_._837 and 47770__SBML_DOTWSBML_DOT__peg_._837 and 47770__SBML_DOTWSBML_DOT__peg_._837 and 47770__SBML_DOTWSBML_DOT__peg_._919 | -
rxn05569_c: D-glucosamine transport via PEP:Pyr PTS | Phosphoenolpyruvate [cytosol] + GLUM [extracellular] <-> Pyruvate [cytosol] + D-Glucosamine phosphate [cytosol] | several | - | 47770__SBML_DOTWSBML_DOT__peg_._919 | -
rxn05560_c: D-fructose transport via PEP:Pyr PTS | Phosphoenolpyruvate [cytosol] + D-Fructose [extracellular] <-> Pyruvate [cytosol] + D-fructose-1-phosphate [cytosol] | several | - | 47770__SBML_DOTWSBML_DOT__peg_._1820 and 47770__SBML_DOTWSBML_DOT__peg_._1820 and 47770__SBML_DOTWSBML_DOT__peg_._1820 and 47770__SBML_DOTWSBML_DOT__peg_._919 | -
rxn05617_c: mannitol transport via PEP:Pyr PTS | Phosphoenolpyruvate [cytosol] + D-Mannitol [extracellular] <-> Pyruvate [cytosol] + D-mannitol-1-phosphate [cytosol] | several | - | 47770__SBML_DOTWSBML_DOT__peg_._773 and 47770__SBML_DOTWSBML_DOT__peg_._774 and 47770__SBML_DOTWSBML_DOT__peg_._774 and 47770__SBML_DOTWSBML_DOT__peg_._919 | -
rxn05607_c: maltose transport via PEP:Pyr PTS | Phosphoenolpyruvate [cytosol] + Maltose [extracellular] <-> Pyruvate [cytosol] + maltose-6-phosphate [cytosol] | several | - | 47770__SBML_DOTWSBML_DOT__peg_._919 | -
rxn05655_c: sucrose transport via PEP:Pyr PTS | Phosphoenolpyruvate [cytosol] + Sucrose [extracellular] <-> Pyruvate [cytosol] + 6-Phosphosucrose [cytosol] | several | - | 47770__SBML_DOTWSBML_DOT__peg_._657 and 47770__SBML_DOTWSBML_DOT__peg_._657 and 47770__SBML_DOTWSBML_DOT__peg_._919 | -
rxn05567_c: Galactitol transport via PEP:Pyr PTS | Phosphoenolpyruvate [cytosol] + Dulcose [extracellular] <-> Pyruvate [cytosol] + Galactitol 1-phosphate [cytosol] | several | - | 47770__SBML_DOTWSBML_DOT__peg_._919 | -
rxn05485_c: N-Acetyl-D-glucosamine transport via PEP:Pyr PTS | Phosphoenolpyruvate [cytosol] + N-Acetyl-D-glucosamine [extracellular] <-> Pyruvate [cytosol] + N-Acetyl-D-glucosamine 6-phosphate [cytosol] | several | - | 47770__SBML_DOTWSBML_DOT__peg_._919 | -
rxn05501_c: arbutin transport via PEP:Pyr PTS | Phosphoenolpyruvate [cytosol] + Ursin [extracellular] <-> Pyruvate [cytosol] + Arbutin-6P [cytosol] | several | - | 47770__SBML_DOTWSBML_DOT__peg_._837 and 47770__SBML_DOTWSBML_DOT__peg_._837 and 47770__SBML_DOTWSBML_DOT__peg_._837 and 47770__SBML_DOTWSBML_DOT__peg_._919 | -
rxn10184_c: D-sorbitol transport via PEP:Pyr PTS | Phosphoenolpyruvate [cytosol] + Sorbitol [extracellular] <-> Pyruvate [cytosol] + Sorbitol 6-phosphate [cytosol] | several | - | 47770__SBML_DOTWSBML_DOT__peg_._2089 and 47770__SBML_DOTWSBML_DOT__peg_._2091 and 47770__SBML_DOTWSBML_DOT__peg_._919 | -
rxn05610_c: D-mannose transport via PEP:Pyr PTS | Phosphoenolpyruvate [cytosol] + D-Mannose [extracellular] <-> Pyruvate [cytosol] + D-mannose-6-phosphate [cytosol] | several | - | 47770__SBML_DOTWSBML_DOT__peg_._1744 or (47770__SBML_DOTWSBML_DOT__peg_._1745 and 47770__SBML_DOTWSBML_DOT__peg_._1746 and 47770__SBML_DOTWSBML_DOT__peg_._1746 and 47770__SBML_DOTWSBML_DOT__peg_._919) | -
rxn05226_c: D-glucose transport via PEP:Pyr PTS | D-Glucose [extracellular] + Phosphoenolpyruvate [cytosol] <-> Pyruvate [cytosol] + D-glucose-6-phosphate [cytosol] | several | - | 47770__SBML_DOTWSBML_DOT__peg_._919 | -
rxn02005_c: trehalose transport via PEP:Pyr PTS | Phosphoenolpyruvate [cytosol] + TRHL [extracellular] <-> Pyruvate [cytosol] + Trehalose 6-phosphate [cytosol] | several | - | 47770__SBML_DOTWSBML_DOT__peg_._919 | -
rxn05518_c: cellobiose transport via PEP:Pyr PTS | Phosphoenolpyruvate [cytosol] + CELB [extracellular] <-> Pyruvate [cytosol] + cellobiose 6-phoshate [cytosol] | several | - | (47770__SBML_DOTWSBML_DOT__peg_._1392 or 47770__SBML_DOTWSBML_DOT__peg_._1471 or 47770__SBML_DOTWSBML_DOT__peg_._1472 or 47770__SBML_DOTWSBML_DOT__peg_._438 or 47770__SBML_DOTWSBML_DOT__peg_._450 or 47770__SBML_DOTWSBML_DOT__peg_._451 or 47770__SBML_DOTWSBML_DOT__peg_._751 or 47770__SBML_DOTWSBML_DOT__peg_._752) or 47770__SBML_DOTWSBML_DOT__peg_._1478 | -
rxn05516_c: Cadmium-translocating P-type ATPase | H2O [cytosol] + ATP [cytosol] + Cd2+ [cytosol] -> ADP [cytosol] + Phosphate [cytosol] + H+ [cytosol] + Cd2+ [extracellular] | several | 3.6.3.3, 3.6.3.46, 3.A.3.-.- | 47770__SBML_DOTWSBML_DOT__peg_._1083 or 47770__SBML_DOTWSBML_DOT__peg_._1254 or 47770__SBML_DOTWSBML_DOT__peg_._19 | -
rxn05158_c: ATP phosphohydrolase (glycerol-3-phosphate-importing) | H2O [cytosol] + ATP [cytosol] + Glycerol-3-phosphate [extracellular] -> ADP [cytosol] + Phosphate [cytosol] + H+ [cytosol] + Glycerol-3-phosphate [cytosol] | several | 3.6.3.20, 7.6.2.j | 47770__SBML_DOTWSBML_DOT__peg_._1338 or 47770__SBML_DOTWSBML_DOT__peg_._1340 | -
rxn05319_c: H2Ot5 | H2O [cytosol] -> H2O [extracellular] | several | - | - | -
rxn05539_c: oligopeptide-transporting ATPase | H2O [cytosol] + ATP [cytosol] + Cys-Gly [extracellular] -> ADP [cytosol] + Phosphate [cytosol] + H+ [cytosol] + Cys-Gly [cytosol] | several | 3.6.3.23, 3.A.1.5.- | (47770__SBML_DOTWSBML_DOT__peg_._1436 or 47770__SBML_DOTWSBML_DOT__peg_._520) or (47770__SBML_DOTWSBML_DOT__peg_._1438 or 47770__SBML_DOTWSBML_DOT__peg_._518) or (47770__SBML_DOTWSBML_DOT__peg_._1437 or 47770__SBML_DOTWSBML_DOT__peg_._521) or (47770__SBML_DOTWSBML_DOT__peg_._1229 or 47770__SBML_DOTWSBML_DOT__peg_._124 or 47770__SBML_DOTWSBML_DOT__peg_._1441 or 47770__SBML_DOTWSBML_DOT__peg_._1442 or 47770__SBML_DOTWSBML_DOT__peg_._2096 or 47770__SBML_DOTWSBML_DOT__peg_._2097 or 47770__SBML_DOTWSBML_DOT__peg_._515 or 47770__SBML_DOTWSBML_DOT__peg_._516 or 47770__SBML_DOTWSBML_DOT__peg_._517 or 47770__SBML_DOTWSBML_DOT__peg_._727 or 47770__SBML_DOTWSBML_DOT__peg_._954) | -
rxn05535_c: oligopeptide-transporting ATPase | H2O [cytosol] + ATP [cytosol] + Gly-Met [extracellular] -> ADP [cytosol] + Phosphate [cytosol] + H+ [cytosol] + Gly-Met [cytosol] | several | 3.6.3.23, 3.A.1.5.- | (47770__SBML_DOTWSBML_DOT__peg_._1436 or 47770__SBML_DOTWSBML_DOT__peg_._520) or (47770__SBML_DOTWSBML_DOT__peg_._1438 or 47770__SBML_DOTWSBML_DOT__peg_._518) or (47770__SBML_DOTWSBML_DOT__peg_._1437 or 47770__SBML_DOTWSBML_DOT__peg_._521) or (47770__SBML_DOTWSBML_DOT__peg_._1229 or 47770__SBML_DOTWSBML_DOT__peg_._124 or 47770__SBML_DOTWSBML_DOT__peg_._1441 or 47770__SBML_DOTWSBML_DOT__peg_._1442 or 47770__SBML_DOTWSBML_DOT__peg_._2096 or 47770__SBML_DOTWSBML_DOT__peg_._2097 or 47770__SBML_DOTWSBML_DOT__peg_._515 or 47770__SBML_DOTWSBML_DOT__peg_._516 or 47770__SBML_DOTWSBML_DOT__peg_._517 or 47770__SBML_DOTWSBML_DOT__peg_._727 or 47770__SBML_DOTWSBML_DOT__peg_._954) | -
rxn05145_c: phosphate-transporting ATPase | H2O [cytosol] + ATP [cytosol] + Phosphate [extracellular] <-> ADP [cytosol] + 2 Phosphate [cytosol] + H+ [cytosol] | several | 3.6.3.27, 3.A.1.7.-, 7.3.2.1 | (47770__SBML_DOTWSBML_DOT__peg_._622 or 47770__SBML_DOTWSBML_DOT__peg_._623) and 47770__SBML_DOTWSBML_DOT__peg_._619 and 47770__SBML_DOTWSBML_DOT__peg_._620 and 47770__SBML_DOTWSBML_DOT__peg_._621 | -
rxn05219_c: nonpolar-amino-acid-transporting ATPase | H2O [cytosol] + ATP [cytosol] + L-Methionine [extracellular] -> ADP [cytosol] + Phosphate [cytosol] + L-Methionine [cytosol] + H+ [cytosol] | several | 3.6.3.22 | (47770__SBML_DOTWSBML_DOT__peg_._1285 or 47770__SBML_DOTWSBML_DOT__peg_._1595) and 47770__SBML_DOTWSBML_DOT__peg_._1287 | -
rxn10113_c: cytochrome oxidase bo3 (ubiquinol-8: 2.5 protons) | 0.5 O2 [cytosol] + 2.5 H+ [cytosol] + Ubiquinol-8 [cytosol] -> H2O [cytosol] + 2.5 H+ [extracellular] + Ubiquinone-8 [cytosol] | several | - | 47770__SBML_DOTWSBML_DOT__peg_._411 and 47770__SBML_DOTWSBML_DOT__peg_._412 | -
rxn05150_c: zinc transport via ABC system | H2O [cytosol] + ATP [cytosol] + Zn2+ [extracellular] -> ADP [cytosol] + Phosphate [cytosol] + Zn2+ [cytosol] + H+ [cytosol] | several | 3.A.1.15.-, 7.2.2.s | 47770__SBML_DOTWSBML_DOT__peg_._1817 | -
rxn05533_c: oligopeptide-transporting ATPase | H2O [cytosol] + ATP [cytosol] + ala-L-asp-L [extracellular] -> ADP [cytosol] + Phosphate [cytosol] + H+ [cytosol] + ala-L-asp-L [cytosol] | several | 3.6.3.23, 3.A.1.5.- | (47770__SBML_DOTWSBML_DOT__peg_._1436 or 47770__SBML_DOTWSBML_DOT__peg_._520) or (47770__SBML_DOTWSBML_DOT__peg_._1438 or 47770__SBML_DOTWSBML_DOT__peg_._518) or (47770__SBML_DOTWSBML_DOT__peg_._1437 or 47770__SBML_DOTWSBML_DOT__peg_._521) or (47770__SBML_DOTWSBML_DOT__peg_._1229 or 47770__SBML_DOTWSBML_DOT__peg_._124 or 47770__SBML_DOTWSBML_DOT__peg_._1441 or 47770__SBML_DOTWSBML_DOT__peg_._1442 or 47770__SBML_DOTWSBML_DOT__peg_._2096 or 47770__SBML_DOTWSBML_DOT__peg_._2097 or 47770__SBML_DOTWSBML_DOT__peg_._515 or 47770__SBML_DOTWSBML_DOT__peg_._516 or 47770__SBML_DOTWSBML_DOT__peg_._517 or 47770__SBML_DOTWSBML_DOT__peg_._727 or 47770__SBML_DOTWSBML_DOT__peg_._954) | -
rxn12850_c: Gly-Phe ABC transporters | H2O [cytosol] + ATP [cytosol] + Gly-Phe [extracellular] -> ADP [cytosol] + Phosphate [cytosol] + H+ [cytosol] + Gly-Phe [cytosol] | several | 3.A.1.5.- | (47770__SBML_DOTWSBML_DOT__peg_._1436 or 47770__SBML_DOTWSBML_DOT__peg_._520) or (47770__SBML_DOTWSBML_DOT__peg_._1438 or 47770__SBML_DOTWSBML_DOT__peg_._518) or (47770__SBML_DOTWSBML_DOT__peg_._1437 or 47770__SBML_DOTWSBML_DOT__peg_._521) or (47770__SBML_DOTWSBML_DOT__peg_._1229 or 47770__SBML_DOTWSBML_DOT__peg_._124 or 47770__SBML_DOTWSBML_DOT__peg_._1441 or 47770__SBML_DOTWSBML_DOT__peg_._1442 or 47770__SBML_DOTWSBML_DOT__peg_._2096 or 47770__SBML_DOTWSBML_DOT__peg_._2097 or 47770__SBML_DOTWSBML_DOT__peg_._515 or 47770__SBML_DOTWSBML_DOT__peg_._516 or 47770__SBML_DOTWSBML_DOT__peg_._517 or 47770__SBML_DOTWSBML_DOT__peg_._727 or 47770__SBML_DOTWSBML_DOT__peg_._954) | -
rxn05649_c: D-serine transport via proton symport | H+ [extracellular] + D-Serine [extracellular] <-> H+ [cytosol] + D-Serine [cytosol] | several | 2.A.3.1.- | 47770__SBML_DOTWSBML_DOT__peg_._1750 or 47770__SBML_DOTWSBML_DOT__peg_._322 | -
rxn10136_c: 4-aminobutyrate/glutamate antiport | L-Glutamate [extracellular] + GABA [cytosol] <-> L-Glutamate [cytosol] + GABA [extracellular] | several | - | 47770__SBML_DOTWSBML_DOT__peg_._2110 | -
rxn05307_c: SERt2 | L-Serine [extracellular] + H+ [extracellular] <-> L-Serine [cytosol] + H+ [cytosol] | several | 2.A.42.-.- | 47770__SBML_DOTWSBML_DOT__peg_._1750 or 47770__SBML_DOTWSBML_DOT__peg_._322 | -
rxn05183_c: D-methionine transport via ABC system | H2O [cytosol] + ATP [cytosol] + D-Methionine [extracellular] -> ADP [cytosol] + Phosphate [cytosol] + H+ [cytosol] + D-Methionine [cytosol] | several | 7.4.2.j | (47770__SBML_DOTWSBML_DOT__peg_._1285 or 47770__SBML_DOTWSBML_DOT__peg_._1595) and 47770__SBML_DOTWSBML_DOT__peg_._1287 | -
rxn12848_c: Gly-Cys ABC transporters | H2O [cytosol] + ATP [cytosol] + Gly-Cys [extracellular] -> ADP [cytosol] + Phosphate [cytosol] + H+ [cytosol] + Gly-Cys [cytosol] | several | 3.A.1.5.- | (47770__SBML_DOTWSBML_DOT__peg_._1436 or 47770__SBML_DOTWSBML_DOT__peg_._520) or (47770__SBML_DOTWSBML_DOT__peg_._1438 or 47770__SBML_DOTWSBML_DOT__peg_._518) or (47770__SBML_DOTWSBML_DOT__peg_._1437 or 47770__SBML_DOTWSBML_DOT__peg_._521) or (47770__SBML_DOTWSBML_DOT__peg_._1229 or 47770__SBML_DOTWSBML_DOT__peg_._124 or 47770__SBML_DOTWSBML_DOT__peg_._1441 or 47770__SBML_DOTWSBML_DOT__peg_._1442 or 47770__SBML_DOTWSBML_DOT__peg_._2096 or 47770__SBML_DOTWSBML_DOT__peg_._2097 or 47770__SBML_DOTWSBML_DOT__peg_._515 or 47770__SBML_DOTWSBML_DOT__peg_._516 or 47770__SBML_DOTWSBML_DOT__peg_._517 or 47770__SBML_DOTWSBML_DOT__peg_._727 or 47770__SBML_DOTWSBML_DOT__peg_._954) | -
rxn05202_c: Xanthine ion-coupled transport | H+ [extracellular] + XAN [extracellular] <-> H+ [cytosol] + XAN [cytosol] | several | 2.A.40.-.- | 47770__SBML_DOTWSBML_DOT__peg_._1402 | -
rxn05547_c: oligopeptide-transporting ATPase | H2O [cytosol] + ATP [cytosol] + Gly-Gln [extracellular] -> ADP [cytosol] + Phosphate [cytosol] + H+ [cytosol] + Gly-Gln [cytosol] | several | 3.6.3.23, 3.A.1.5.- | (47770__SBML_DOTWSBML_DOT__peg_._1436 or 47770__SBML_DOTWSBML_DOT__peg_._520) or (47770__SBML_DOTWSBML_DOT__peg_._1438 or 47770__SBML_DOTWSBML_DOT__peg_._518) or (47770__SBML_DOTWSBML_DOT__peg_._1437 or 47770__SBML_DOTWSBML_DOT__peg_._521) or (47770__SBML_DOTWSBML_DOT__peg_._1229 or 47770__SBML_DOTWSBML_DOT__peg_._124 or 47770__SBML_DOTWSBML_DOT__peg_._1441 or 47770__SBML_DOTWSBML_DOT__peg_._1442 or 47770__SBML_DOTWSBML_DOT__peg_._2096 or 47770__SBML_DOTWSBML_DOT__peg_._2097 or 47770__SBML_DOTWSBML_DOT__peg_._515 or 47770__SBML_DOTWSBML_DOT__peg_._516 or 47770__SBML_DOTWSBML_DOT__peg_._517 or 47770__SBML_DOTWSBML_DOT__peg_._727 or 47770__SBML_DOTWSBML_DOT__peg_._954) | -
rxn05645_c: riboflavin transport in via proton symport | H+ [extracellular] + Riboflavin [extracellular] <-> H+ [cytosol] + Riboflavin [cytosol] | several | - | 47770__SBML_DOTWSBML_DOT__peg_._1713 | -
rxn05608_c: ATP phosphohydrolase (disaccharide-importing) | H2O [cytosol] + ATP [cytosol] + Amylotriose [extracellular] -> ADP [cytosol] + Phosphate [cytosol] + H+ [cytosol] + Amylotriose [cytosol] | several | 3.6.3.18 | 47770__SBML_DOTWSBML_DOT__peg_._2074 | -
rxn05494_c: D-alanine transport via proton symport | H+ [extracellular] + D-Alanine [extracellular] <-> H+ [cytosol] + D-Alanine [cytosol] | several | 2.A.3.1.- | (47770__SBML_DOTWSBML_DOT__peg_._1750 or 47770__SBML_DOTWSBML_DOT__peg_._322) or (47770__SBML_DOTWSBML_DOT__peg_._1750 or 47770__SBML_DOTWSBML_DOT__peg_._322) | -
rxn05207_c: Na+/malate symporter | L-Malate [extracellular] + Na+ [extracellular] <-> L-Malate [cytosol] + Na+ [cytosol] | several | - | 47770__SBML_DOTWSBML_DOT__peg_._82 | -
rxn05605_c: Maltose permease MAL31 | H+ [extracellular] + L-Malate [extracellular] <-> H+ [cytosol] + L-Malate [cytosol] | several | 2.A.56.-.- | 47770__SBML_DOTWSBML_DOT__peg_._82 | -
rxn05170_c: Maltose-ABC transport | H2O [cytosol] + ATP [cytosol] + Maltose [extracellular] -> ADP [cytosol] + Phosphate [cytosol] + H+ [cytosol] + Maltose [cytosol] | several | 3.6.3.18, 3.6.3.19, 3.A.1.1.- | 47770__SBML_DOTWSBML_DOT__peg_._2074 | -
rxn12851_c: Gly-Try ABC transporters | H2O [cytosol] + ATP [cytosol] + Gly-Tyr [extracellular] -> ADP [cytosol] + Phosphate [cytosol] + H+ [cytosol] + Gly-Tyr [cytosol] | several | 3.A.1.5.- | (47770__SBML_DOTWSBML_DOT__peg_._1436 or 47770__SBML_DOTWSBML_DOT__peg_._520) or (47770__SBML_DOTWSBML_DOT__peg_._1438 or 47770__SBML_DOTWSBML_DOT__peg_._518) or (47770__SBML_DOTWSBML_DOT__peg_._1437 or 47770__SBML_DOTWSBML_DOT__peg_._521) or (47770__SBML_DOTWSBML_DOT__peg_._1229 or 47770__SBML_DOTWSBML_DOT__peg_._124 or 47770__SBML_DOTWSBML_DOT__peg_._1441 or 47770__SBML_DOTWSBML_DOT__peg_._1442 or 47770__SBML_DOTWSBML_DOT__peg_._2096 or 47770__SBML_DOTWSBML_DOT__peg_._2097 or 47770__SBML_DOTWSBML_DOT__peg_._515 or 47770__SBML_DOTWSBML_DOT__peg_._516 or 47770__SBML_DOTWSBML_DOT__peg_._517 or 47770__SBML_DOTWSBML_DOT__peg_._727 or 47770__SBML_DOTWSBML_DOT__peg_._954) | -
rxn05195_c: ATP phosphohydrolase (ferric-ion-transporting) | H2O [cytosol] + ATP [cytosol] + fe3 [extracellular] -> ADP [cytosol] + Phosphate [cytosol] + H+ [cytosol] + fe3 [cytosol] | several | 3.6.3.30, 7.2.2.e | - | -
rxn05209_c: Proton sodium antiport | H+ [cytosol] + Na+ [extracellular] <-> H+ [extracellular] + Na+ [cytosol] | several | - | 47770__SBML_DOTWSBML_DOT__peg_._349 or 47770__SBML_DOTWSBML_DOT__peg_._349 | -
rxn10474_c: cobalt transport in/out via permease (no H+) | Co2+ [cytosol] <-> Co2+ [extracellular] | several | - | 47770__SBML_DOTWSBML_DOT__peg_._1343 | -
rxn05613_c: L-methionine S-oxide transport via ABC system | H2O [cytosol] + ATP [cytosol] + L-Methionine S-oxide [extracellular] -> ADP [cytosol] + Phosphate [cytosol] + H+ [cytosol] + L-Methionine S-oxide [cytosol] | several | - | (47770__SBML_DOTWSBML_DOT__peg_._1285 or 47770__SBML_DOTWSBML_DOT__peg_._1595) and 47770__SBML_DOTWSBML_DOT__peg_._1287 | -
rxn05493_c: Transport of a-ketoglutarate, extracellular | 2-Oxoglutarate [extracellular] + H+ [extracellular] <-> 2-Oxoglutarate [cytosol] + H+ [cytosol] | several | 2.A.1.6.- | 47770__SBML_DOTWSBML_DOT__peg_._82 | -
rxn10343_c: Mercury (Hg+2) ABC transporter | H2O [cytosol] + ATP [cytosol] + Hg2+ [cytosol] -> ADP [cytosol] + Phosphate [cytosol] + H+ [cytosol] + Hg2+ [extracellular] | several | - | 47770__SBML_DOTWSBML_DOT__peg_._1083 or 47770__SBML_DOTWSBML_DOT__peg_._1254 or 47770__SBML_DOTWSBML_DOT__peg_._19 | -
rxn05544_c: oligopeptide-transporting ATPase | H2O [cytosol] + ATP [cytosol] + Ala-Leu [extracellular] -> ADP [cytosol] + Phosphate [cytosol] + H+ [cytosol] + Ala-Leu [cytosol] | several | 3.6.3.23, 3.A.1.5.- | (47770__SBML_DOTWSBML_DOT__peg_._1436 or 47770__SBML_DOTWSBML_DOT__peg_._520) or (47770__SBML_DOTWSBML_DOT__peg_._1438 or 47770__SBML_DOTWSBML_DOT__peg_._518) or (47770__SBML_DOTWSBML_DOT__peg_._1437 or 47770__SBML_DOTWSBML_DOT__peg_._521) or (47770__SBML_DOTWSBML_DOT__peg_._1229 or 47770__SBML_DOTWSBML_DOT__peg_._124 or 47770__SBML_DOTWSBML_DOT__peg_._1441 or 47770__SBML_DOTWSBML_DOT__peg_._1442 or 47770__SBML_DOTWSBML_DOT__peg_._2096 or 47770__SBML_DOTWSBML_DOT__peg_._2097 or 47770__SBML_DOTWSBML_DOT__peg_._515 or 47770__SBML_DOTWSBML_DOT__peg_._516 or 47770__SBML_DOTWSBML_DOT__peg_._517 or 47770__SBML_DOTWSBML_DOT__peg_._727 or 47770__SBML_DOTWSBML_DOT__peg_._954) | -
rxn05537_c: oligopeptide-transporting ATPase | H2O [cytosol] + ATP [cytosol] + gly-asp-L [extracellular] -> ADP [cytosol] + Phosphate [cytosol] + H+ [cytosol] + gly-asp-L [cytosol] | several | 3.6.3.23 | (47770__SBML_DOTWSBML_DOT__peg_._1436 or 47770__SBML_DOTWSBML_DOT__peg_._520) or (47770__SBML_DOTWSBML_DOT__peg_._1438 or 47770__SBML_DOTWSBML_DOT__peg_._518) or (47770__SBML_DOTWSBML_DOT__peg_._1437 or 47770__SBML_DOTWSBML_DOT__peg_._521) or (47770__SBML_DOTWSBML_DOT__peg_._1229 or 47770__SBML_DOTWSBML_DOT__peg_._124 or 47770__SBML_DOTWSBML_DOT__peg_._1441 or 47770__SBML_DOTWSBML_DOT__peg_._1442 or 47770__SBML_DOTWSBML_DOT__peg_._2096 or 47770__SBML_DOTWSBML_DOT__peg_._2097 or 47770__SBML_DOTWSBML_DOT__peg_._515 or 47770__SBML_DOTWSBML_DOT__peg_._516 or 47770__SBML_DOTWSBML_DOT__peg_._517 or 47770__SBML_DOTWSBML_DOT__peg_._727 or 47770__SBML_DOTWSBML_DOT__peg_._954) | -
rxn10806_c: cytochrome oxidase bd (menaquinol-8: 2 protons) | 0.5 O2 [cytosol] + 2 H+ [cytosol] + Menaquinol 8 [cytosol] -> H2O [cytosol] + 2 H+ [extracellular] + Menaquinone 8 [cytosol] | several | - | 47770__SBML_DOTWSBML_DOT__peg_._411 or 47770__SBML_DOTWSBML_DOT__peg_._412 | -
rxn05201_c: Hypoxanthine ion-coupled transport | H+ [extracellular] + HYXN [extracellular] <-> H+ [cytosol] + HYXN [cytosol] | several | - | 47770__SBML_DOTWSBML_DOT__peg_._1067 or 47770__SBML_DOTWSBML_DOT__peg_._372 | -
rxn05538_c: Dipeptide transport via ABC system (gly-pro-L) | H2O [cytosol] + ATP [cytosol] + gly-pro-L [extracellular] -> ADP [cytosol] + Phosphate [cytosol] + H+ [cytosol] + gly-pro-L [cytosol] | several | 3.A.1.5.- | (47770__SBML_DOTWSBML_DOT__peg_._1436 or 47770__SBML_DOTWSBML_DOT__peg_._520) or (47770__SBML_DOTWSBML_DOT__peg_._1438 or 47770__SBML_DOTWSBML_DOT__peg_._518) or (47770__SBML_DOTWSBML_DOT__peg_._1437 or 47770__SBML_DOTWSBML_DOT__peg_._521) or (47770__SBML_DOTWSBML_DOT__peg_._1229 or 47770__SBML_DOTWSBML_DOT__peg_._124 or 47770__SBML_DOTWSBML_DOT__peg_._1441 or 47770__SBML_DOTWSBML_DOT__peg_._1442 or 47770__SBML_DOTWSBML_DOT__peg_._2096 or 47770__SBML_DOTWSBML_DOT__peg_._2097 or 47770__SBML_DOTWSBML_DOT__peg_._515 or 47770__SBML_DOTWSBML_DOT__peg_._516 or 47770__SBML_DOTWSBML_DOT__peg_._517 or 47770__SBML_DOTWSBML_DOT__peg_._727 or 47770__SBML_DOTWSBML_DOT__peg_._954) | -
rxn10174_c: maltohexaose transport via ABC system | H2O [cytosol] + ATP [cytosol] + Maltohexaose [extracellular] -> ADP [cytosol] + Phosphate [cytosol] + H+ [cytosol] + Maltohexaose [cytosol] | several | - | 47770__SBML_DOTWSBML_DOT__peg_._2074 | -
rxn12849_c: Gly-Leu ABC transporters | H2O [cytosol] + ATP [cytosol] + Gly-Leu [extracellular] -> ADP [cytosol] + Phosphate [cytosol] + H+ [cytosol] + Gly-Leu [cytosol] | several | 3.A.1.5.- | (47770__SBML_DOTWSBML_DOT__peg_._1436 or 47770__SBML_DOTWSBML_DOT__peg_._520) or (47770__SBML_DOTWSBML_DOT__peg_._1438 or 47770__SBML_DOTWSBML_DOT__peg_._518) or (47770__SBML_DOTWSBML_DOT__peg_._1437 or 47770__SBML_DOTWSBML_DOT__peg_._521) or (47770__SBML_DOTWSBML_DOT__peg_._1229 or 47770__SBML_DOTWSBML_DOT__peg_._124 or 47770__SBML_DOTWSBML_DOT__peg_._1441 or 47770__SBML_DOTWSBML_DOT__peg_._1442 or 47770__SBML_DOTWSBML_DOT__peg_._2096 or 47770__SBML_DOTWSBML_DOT__peg_._2097 or 47770__SBML_DOTWSBML_DOT__peg_._515 or 47770__SBML_DOTWSBML_DOT__peg_._516 or 47770__SBML_DOTWSBML_DOT__peg_._517 or 47770__SBML_DOTWSBML_DOT__peg_._727 or 47770__SBML_DOTWSBML_DOT__peg_._954) | -
rxn05468_c: O2 transport via diffusion | O2 [extracellular] <-> O2 [cytosol] | several | - | - | -
rxn05534_c: Dipeptide transport via ABC system (gly-glu) | H2O [cytosol] + ATP [cytosol] + gly-glu-L [extracellular] -> ADP [cytosol] + Phosphate [cytosol] + H+ [cytosol] + gly-glu-L [cytosol] | several | - | (47770__SBML_DOTWSBML_DOT__peg_._1436 or 47770__SBML_DOTWSBML_DOT__peg_._520) or (47770__SBML_DOTWSBML_DOT__peg_._1438 or 47770__SBML_DOTWSBML_DOT__peg_._518) or (47770__SBML_DOTWSBML_DOT__peg_._1437 or 47770__SBML_DOTWSBML_DOT__peg_._521) or (47770__SBML_DOTWSBML_DOT__peg_._1229 or 47770__SBML_DOTWSBML_DOT__peg_._124 or 47770__SBML_DOTWSBML_DOT__peg_._1441 or 47770__SBML_DOTWSBML_DOT__peg_._1442 or 47770__SBML_DOTWSBML_DOT__peg_._2096 or 47770__SBML_DOTWSBML_DOT__peg_._2097 or 47770__SBML_DOTWSBML_DOT__peg_._515 or 47770__SBML_DOTWSBML_DOT__peg_._516 or 47770__SBML_DOTWSBML_DOT__peg_._517 or 47770__SBML_DOTWSBML_DOT__peg_._727 or 47770__SBML_DOTWSBML_DOT__peg_._954) | -
rxn05540_c: oligopeptide-transporting ATPase | H2O [cytosol] + ATP [cytosol] + Ala-Gln [extracellular] -> ADP [cytosol] + Phosphate [cytosol] + H+ [cytosol] + Ala-Gln [cytosol] | several | 3.6.3.23, 3.A.1.5.- | (47770__SBML_DOTWSBML_DOT__peg_._1436 or 47770__SBML_DOTWSBML_DOT__peg_._520) or (47770__SBML_DOTWSBML_DOT__peg_._1438 or 47770__SBML_DOTWSBML_DOT__peg_._518) or (47770__SBML_DOTWSBML_DOT__peg_._1437 or 47770__SBML_DOTWSBML_DOT__peg_._521) or (47770__SBML_DOTWSBML_DOT__peg_._1229 or 47770__SBML_DOTWSBML_DOT__peg_._124 or 47770__SBML_DOTWSBML_DOT__peg_._1441 or 47770__SBML_DOTWSBML_DOT__peg_._1442 or 47770__SBML_DOTWSBML_DOT__peg_._2096 or 47770__SBML_DOTWSBML_DOT__peg_._2097 or 47770__SBML_DOTWSBML_DOT__peg_._515 or 47770__SBML_DOTWSBML_DOT__peg_._516 or 47770__SBML_DOTWSBML_DOT__peg_._517 or 47770__SBML_DOTWSBML_DOT__peg_._727 or 47770__SBML_DOTWSBML_DOT__peg_._954) | -
rxn05197_c: Uracil permease | H+ [extracellular] + Uracil [extracellular] <-> H+ [cytosol] + Uracil [cytosol] | several | 2.A.40.-.- | 47770__SBML_DOTWSBML_DOT__peg_._1972 | -
rxn05155_c: ATP phosphohydrolase (polar-amino-acid-importing) | H2O [cytosol] + ATP [cytosol] + L-Glutamine [extracellular] -> ADP [cytosol] + Phosphate [cytosol] + L-Glutamine [cytosol] + H+ [cytosol] | several | 3.6.3.21, 7.4.2.1 | 47770__SBML_DOTWSBML_DOT__peg_._1996 | -
rxn05536_c: Dipeptide transport via ABC system (met-ala) | H2O [cytosol] + ATP [cytosol] + met-L-ala-L [extracellular] -> ADP [cytosol] + Phosphate [cytosol] + H+ [cytosol] + met-L-ala-L [cytosol] | several | 3.A.1.5.- | (47770__SBML_DOTWSBML_DOT__peg_._1436 or 47770__SBML_DOTWSBML_DOT__peg_._520) or (47770__SBML_DOTWSBML_DOT__peg_._1438 or 47770__SBML_DOTWSBML_DOT__peg_._518) or (47770__SBML_DOTWSBML_DOT__peg_._1437 or 47770__SBML_DOTWSBML_DOT__peg_._521) or (47770__SBML_DOTWSBML_DOT__peg_._1229 or 47770__SBML_DOTWSBML_DOT__peg_._124 or 47770__SBML_DOTWSBML_DOT__peg_._1441 or 47770__SBML_DOTWSBML_DOT__peg_._1442 or 47770__SBML_DOTWSBML_DOT__peg_._2096 or 47770__SBML_DOTWSBML_DOT__peg_._2097 or 47770__SBML_DOTWSBML_DOT__peg_._515 or 47770__SBML_DOTWSBML_DOT__peg_._516 or 47770__SBML_DOTWSBML_DOT__peg_._517 or 47770__SBML_DOTWSBML_DOT__peg_._727 or 47770__SBML_DOTWSBML_DOT__peg_._954) | -
rxn05546_c: Dipeptide transport via ABC system (gly-asn) | H2O [cytosol] + ATP [cytosol] + gly-asn-L [extracellular] -> ADP [cytosol] + Phosphate [cytosol] + H+ [cytosol] + gly-asn-L [cytosol] | several | 3.A.1.5.- | (47770__SBML_DOTWSBML_DOT__peg_._1436 or 47770__SBML_DOTWSBML_DOT__peg_._520) or (47770__SBML_DOTWSBML_DOT__peg_._1438 or 47770__SBML_DOTWSBML_DOT__peg_._518) or (47770__SBML_DOTWSBML_DOT__peg_._1437 or 47770__SBML_DOTWSBML_DOT__peg_._521) or (47770__SBML_DOTWSBML_DOT__peg_._1229 or 47770__SBML_DOTWSBML_DOT__peg_._124 or 47770__SBML_DOTWSBML_DOT__peg_._1441 or 47770__SBML_DOTWSBML_DOT__peg_._1442 or 47770__SBML_DOTWSBML_DOT__peg_._2096 or 47770__SBML_DOTWSBML_DOT__peg_._2097 or 47770__SBML_DOTWSBML_DOT__peg_._515 or 47770__SBML_DOTWSBML_DOT__peg_._516 or 47770__SBML_DOTWSBML_DOT__peg_._517 or 47770__SBML_DOTWSBML_DOT__peg_._727 or 47770__SBML_DOTWSBML_DOT__peg_._954) | -
rxn05206_c: Potassium uptake | K+ [extracellular] <-> K+ [cytosol] | several | 1.A.1.-.- | 47770__SBML_DOTWSBML_DOT__peg_._681 | -
rxn05543_c: oligopeptide-transporting ATPase | H2O [cytosol] + ATP [cytosol] + Ala-His [extracellular] -> ADP [cytosol] + Phosphate [cytosol] + H+ [cytosol] + Ala-His [cytosol] | several | 3.6.3.23, 3.A.1.5.- | (47770__SBML_DOTWSBML_DOT__peg_._1436 or 47770__SBML_DOTWSBML_DOT__peg_._520) or (47770__SBML_DOTWSBML_DOT__peg_._1438 or 47770__SBML_DOTWSBML_DOT__peg_._518) or (47770__SBML_DOTWSBML_DOT__peg_._1437 or 47770__SBML_DOTWSBML_DOT__peg_._521) or (47770__SBML_DOTWSBML_DOT__peg_._1229 or 47770__SBML_DOTWSBML_DOT__peg_._124 or 47770__SBML_DOTWSBML_DOT__peg_._1441 or 47770__SBML_DOTWSBML_DOT__peg_._1442 or 47770__SBML_DOTWSBML_DOT__peg_._2096 or 47770__SBML_DOTWSBML_DOT__peg_._2097 or 47770__SBML_DOTWSBML_DOT__peg_._515 or 47770__SBML_DOTWSBML_DOT__peg_._516 or 47770__SBML_DOTWSBML_DOT__peg_._517 or 47770__SBML_DOTWSBML_DOT__peg_._727 or 47770__SBML_DOTWSBML_DOT__peg_._954) | -
rxn05177_c: thiamine transport via ABC system | H2O [cytosol] + ATP [cytosol] + Thiamin [extracellular] -> ADP [cytosol] + Phosphate [cytosol] + H+ [cytosol] + Thiamin [cytosol] | several | 7.6.2.p | 47770__SBML_DOTWSBML_DOT__peg_._1613 and 47770__SBML_DOTWSBML_DOT__peg_._1614 | -
rxn05467_c: CO2 transporter via diffusion | CO2 [extracellular] <-> CO2 [cytosol] | several | - | - | -
rxn05255_c: folate transport via proton simport | H+ [extracellular] + Folate [extracellular] -> H+ [cytosol] + Folate [cytosol] | several | - | - | -
rxn13360_c: NADP transporter | NADP [extracellular] -> NADP [cytosol] | several | - | - | -
rxn10124_c: NADH dehydrogenase (demethylmenaquinone-8 & 2.8 protons) | NAD [cytosol] + 2.8 H+ [extracellular] + 2-Demethylmenaquinol 8 [cytosol] -> NADH [cytosol] + 3.8 H+ [cytosol] + 2-Demethylmenaquinone 8 [cytosol] | several | 1.6.5.3 | - | -
rxn05514_c: calcium transport in/out via proton antiporter | Ca2+ [extracellular] + H+ [cytosol] -> Ca2+ [cytosol] + H+ [extracellular] | several | 2.A.19.-.- | - | -
rxn05179_c: nonpolar-amino-acid-transporting ATPase | H2O [cytosol] + ATP [cytosol] + L-Isoleucine [extracellular] -> ADP [cytosol] + Phosphate [cytosol] + H+ [cytosol] + L-Isoleucine [cytosol] | several | 3.6.3.22 | - | -
rxn05663_c: L-tryptophan transport in via proton symport | L-Tryptophan [extracellular] + H+ [extracellular] -> L-Tryptophan [cytosol] + H+ [cytosol] | several | 2.A.3.1.- | - | -
rxn10161_c: Octadecanoate transport via proton symport | H+ [extracellular] + ocdca [extracellular] -> H+ [cytosol] + ocdca [cytosol] | several | - | - | -
rxn05651_c: sulfate transport in via proton symport | Sulfate [extracellular] + H+ [extracellular] -> Sulfate [cytosol] + H+ [cytosol] | several | 2.A.53.-.- | - | -
rxn05151_c: ATP phosphohydrolase (polar-amino-acid-importing) | H2O [cytosol] + ATP [cytosol] + L-Lysine [extracellular] -> ADP [cytosol] + Phosphate [cytosol] + L-Lysine [cytosol] + H+ [cytosol] | several | 3.6.3.21 | - | -
rxn12664_c: Menaquinone transport | Menaquinone 7 [extracellular] -> Menaquinone 7 [cytosol] | several | - | - | -
rxn10449_c: Cobinamide transport via ABC system | H2O [cytosol] + ATP [cytosol] + Cobinamide [extracellular] -> ADP [cytosol] + Phosphate [cytosol] + H+ [cytosol] + Cobinamide [cytosol] | several | 7.6.2.g | - | -
rxn10832_c: CoA transporter | CoA [extracellular] -> CoA [cytosol] | several | - | - | -
rxn05175_c: spermidine transport via ABC system | H2O [cytosol] + ATP [cytosol] + Spermidine [extracellular] -> ADP [cytosol] + Phosphate [cytosol] + H+ [cytosol] + Spermidine [cytosol] | several | 3.6.3.31 | - | -
rxn05204_c: Guanosine ion-coupled transport | H+ [extracellular] + Guanosine [extracellular] -> H+ [cytosol] + Guanosine [cytosol] | several | - | - | -
rxn10473_c: chlorideion transport out via diffusion | Cl- [extracellular] -> Cl- [cytosol] | several | - | - | -
rxn05163_c: putrescine transport via ABC system | H2O [cytosol] + ATP [cytosol] + Putrescine [extracellular] -> ADP [cytosol] + Phosphate [cytosol] + H+ [cytosol] + Putrescine [cytosol] | several | 3.6.3.31 | - | -
rxn13781_c: Dephospho-CoA transporter | 2 H+ [extracellular] + Dephospho-CoA [extracellular] -> 2 H+ [cytosol] + Dephospho-CoA [cytosol] | several | - | - | -
rxn05618_c: manganese transport in via proton symport | Mn2+ [extracellular] + H+ [extracellular] -> Mn2+ [cytosol] + H+ [cytosol] | several | 2.A.55.-.- | - | -
rxn10145_c: M-diaminopimelic acid ABC transport | H2O [cytosol] + ATP [cytosol] + meso-2,6-Diaminopimelate [extracellular] -> ADP [cytosol] + Phosphate [cytosol] + H+ [cytosol] + meso-2,6-Diaminopimelate [cytosol] | several | 7.4.2.- | - | -
rxn05148_c: Heme transport via ABC system | H2O [cytosol] + ATP [cytosol] + Heme [extracellular] -> ADP [cytosol] + Phosphate [cytosol] + Heme [cytosol] + H+ [cytosol] | several | - | - | -
rxn05168_c: nonpolar-amino-acid-transporting ATPase | H2O [cytosol] + ATP [cytosol] + L-Valine [extracellular] -> ADP [cytosol] + Phosphate [cytosol] + H+ [cytosol] + L-Valine [cytosol] | several | 3.6.3.22 | - | -
rxn05154_c: ATP phosphohydrolase (polar-amino-acid-importing) | H2O [cytosol] + ATP [cytosol] + L-Arginine [extracellular] -> ADP [cytosol] + Phosphate [cytosol] + L-Arginine [cytosol] + H+ [cytosol] | several | 3.6.3.21, 3.A.1.3.- | - | -
rxn10481_c: Copper transport via ABC system | H2O [cytosol] + ATP [cytosol] + Cu2+ [extracellular] -> ADP [cytosol] + Phosphate [cytosol] + Cu2+ [cytosol] + H+ [cytosol] | several | - | 47770__SBML_DOTWSBML_DOT__peg_._1083 or 47770__SBML_DOTWSBML_DOT__peg_._1254 or 47770__SBML_DOTWSBML_DOT__peg_._19 | -
rxn05528_c: Copper-transporting ATPase | H2O [cytosol] + ATP [cytosol] + Cu2+ [cytosol] -> ADP [cytosol] + Phosphate [cytosol] + Cu2+ [extracellular] + H+ [cytosol] | several | 3.6.3.-, 3.6.3.4, 3.A.3.-.- | 47770__SBML_DOTWSBML_DOT__peg_._1083 or 47770__SBML_DOTWSBML_DOT__peg_._1254 or 47770__SBML_DOTWSBML_DOT__peg_._19 | -
rxn10571_c: Mg2+-importing ATPase | H2O [cytosol] + ATP [cytosol] + Mg [extracellular] -> ADP [cytosol] + Phosphate [cytosol] + H+ [cytosol] + Mg [cytosol] | several | 3.6.3.2, 7.2.2.m | - | -
rxn05616_c: magnesium transport in/out via permease (no H+) | Mg [cytosol] <-> Mg [extracellular] | several | 1.A.35.-.- | 47770__SBML_DOTWSBML_DOT__peg_._1343 | -